Citric Acid Cycle in Succinatimonas hippei YIT 12066
Subsystem of EMBL GEMs Succinatimonas hippei YIT 12066, a genome-scale metabolic model of Succinatimonas hippei YIT 12066. It holds 11 reactions and 12 genes.
The model file names no subsystems; reactions are grouped by the subsystem or pathway that their identifiers have in BiGG, VMH, KEGG or MetaCyc, so a group may be only a fragment of its pathway.

1. Fumarate reductase
   Fumarate + Menaquinol 8 => Menaquinone 8 + Succinate  (cytosol)
   Genes: frdA and HMPREF9444_RS07735 and HMPREF9444_RS07740 and frdD

2. Succinyl-CoA synthetase (ADP-forming), EC 6.2.1.5
   ATP + CoA + Succinate <=> ADP + Phosphate + Succinyl-CoA  (cytosol)
   Genes: sucC and sucD

3. Fumarate reductase, EC 1.3.99.1
   2-Demethylmenaquinol 8 + Fumarate => 2-Demethylmenaquinone 8 + Succinate  (cytosol)
   Genes: frdA and HMPREF9444_RS07735 and HMPREF9444_RS07740 and frdD

4. Fumarase, EC 4.2.1.2
   Fumarate + H2O <=> L-Malate  (cytosol)
   Genes: HMPREF9444_RS07310

5. Malate dehydrogenase, EC 1.1.1.37
   L-Malate + NAD+ <=> H+ + NADH + Oxaloacetate  (cytosol)
   Genes: mdh

6. Citrate synthase, EC 2.3.3.3
   Acetyl-CoA + H2O + Oxaloacetate => Citrate + CoA + H+  (cytosol)
   Genes: HMPREF9444_RS02200

7. Aconitase, EC 4.2.1.3
   Citrate <=> Isocitrate  (cytosol)
   Genes: HMPREF9444_RS07055

8. Aconitase (half-reaction B, Isocitrate hydro-lyase), EC 4.2.1.3
   Cis-Aconitate + H2O <=> Isocitrate  (cytosol)
   Genes: HMPREF9444_RS07055

9. Isocitrate dehydrogenase (NADP), EC 1.1.1.42
   Isocitrate + NADP+ <=> 2-Oxoglutarate + CO2 + NADPH  (cytosol)
   Genes: icd

10. Aconitase (half-reaction A, Citrate hydro-lyase), EC 4.2.1.3
   Citrate <=> Cis-Aconitate + H2O  (cytosol)
   Genes: HMPREF9444_RS07055

11. Succinate dehydrogenase, EC 1.3.5.1
   FADH2 + Fumarate => FAD + Succinate  (cytosol)
   Genes: HMPREF9444_RS02470